ecMycoModel_max (Blanka-Izso/GECKO): Other Amino Acid Metabolism
Organism: Mycobacterium tuberculosis H37Rv
10 reactions and 8 genes.
The model file names no subsystems; reactions are grouped by the subsystem or pathway that their identifiers have in BiGG, VMH, KEGG or MetaCyc, so a group may be only a fragment of its pathway.

reaction | equation | compartment | EC | gene rule | PMID
Amidase | Acetamide + H2O + 0.00280005 prot_Rv2888c → Acetate + Ammonium | cytosol | 3.5.1.4 | amiC [Rv2888c] | -
Amidase | Acetamide + H2O + 0.00269914 prot_Rv1263 → Acetate + Ammonium | cytosol | 3.5.1.4 | amiB2 [Rv1263] | -
Amidase | Acetamide + H2O + 0.0027852 prot_Rv3375 → Acetate + Ammonium | cytosol | 3.5.1.4 | amiD [Rv3375] | -
Amidase | Acetamide + H2O + 0.00279829 prot_Rv2363 → Acetate + Ammonium | cytosol | 3.5.1.4 | amiA2 [Rv2363] | -
Amidase | Acetamide + H2O + 0.00286417 prot_Rv3175 → Acetate + Ammonium | cytosol | 3.5.1.4 | Rv3175 | -
Choline dehydrogenase | Choline + NAD+ → Betaine aldehyde + H+ + NADH | cytosol | 1.1.1.1 | - | -
D amino acid oxidase | D-Alanine + H2O + O2 + 0.0131403 prot_Rv1905c → Hydrogen peroxide + Ammonium + Pyruvate | cytosol | 1.4.3.19, 1.4.3.3 | aao [Rv1905c] | -
G glutamyltransferase | L-Alanine + Reduced glutathione + 0.0121316 prot_Rv0773c + 0.0147907 prot_Rv2394 → Cys Gly + 5 L Glutamyl L alanine | cytosol | 2.3.2.2 | ggtA [Rv0773c] and ggtB [Rv2394] | -
NH4OH dissociation (reversible) | H2O + Ammonium → H+ + Ammonium hydroxide | cytosol | - | - | -
NH4OH dissociation | H+ + Ammonium hydroxide → H2O + Ammonium | cytosol | - | - | -

Genes: amiC, amiB2, amiD, amiA2, Rv3175, aao, ggtA, ggtB